yl_perox_manipulated (erik40021/Modeling_iGEM): Porphyrin and Chlorophyll Metabolism
Organism: an organism or community that the file does not name
9 reactions.

reaction | equation | compartment | EC | gene rule | PMID
ALASm: 5 aminolevulinate synthase | H + Succinyl_CoA + Glycine → 5 Amino 4 oxopentanoate + Coenzyme_A + CO2 | mitochondrion | 2.3.1.37 | - | -
PPBNGS: porphobilinogen synthase | 2 5 Amino 4 oxopentanoate → 2 H2O + H + Porphobilinogen | cytoplasm | 4.2.1.24 | - | -
HMBS: hydroxymethylbilane synthase | H2O + 4 Porphobilinogen → 4 Ammonium + Hydroxymethylbilane | cytoplasm | 2.5.1.61, 4.3.1.8 | - | -
UPP3S: uroporphyrinogen III synthase | Hydroxymethylbilane → H2O + Uroporphyrinogen_III | cytoplasm | 4.2.1.75 | - | -
UPP3MT: uroporphyrinogen methyltransferase | 2 S Adenosyl L methionine + Uroporphyrinogen_III → H + 2 S Adenosyl L homocysteine + dihydrosirohydrochlorin | cytoplasm | 2.1.1.107 | - | -
UPPDC1: uroporphyrinogen decarboxylase uroporphyrinogen III | 4 H + Uroporphyrinogen_III → 4 CO2 + Coproporphyrinogen_III | cytoplasm | 4.1.1.37 | - | -
CPPPGO: coproporphyrinogen oxidase O2 required | 2 H + O2 + Coproporphyrinogen_III → 2 H2O + 2 CO2 + Protoporphyrinogen_IX | cytoplasm | 1.3.3.3 | - | -
PPPGOm: protoporphyrinogen oxidase mitochondrial | 3 O2 + 2 Protoporphyrinogen_IX → 6 H2O + 2 Protoporphyrin | mitochondrion | 1.3.3.4 | - | -
FCLTm: Ferrochelatase mitochondrial | Fe2 + Protoporphyrin → 2 H + Protoheme | mitochondrion | 4.99.1.1 | - | -